caujManual5a (davinsaviro/21soilGEMs): Glycolysis / Gluconeogenesis
Organism: an organism or community that the file does not name
32 reactions and 42 genes.

- 2-Phospho-D-glycerate ⇌ H2O + Phosphoenolpyruvate in the cytoplasm. 2-phospho-D-glycerate hydro-lyase (phosphoenolpyruvate-forming) (EC 4.2.1.11), encoded by Cau_ji_chr_2411. Included by getKEGGModelForOrganism (using HMMs)
- H2O + ATP + Pyruvate ⇌ Orthophosphate + AMP + Phosphoenolpyruvate in the cytoplasm. ATP:pyruvate,water phosphotransferase (EC 2.7.9.2), encoded by Cau_ji_chr_2560. Included by getKEGGModelForOrganism (using HMMs)
- ATP + Pyruvate ⇌ ADP + Phosphoenolpyruvate in the cytoplasm. ATP:pyruvate 2-O-phosphotransferase (EC 2.7.1.40), encoded by Cau_ji_chr_3071. Included by getKEGGModelForOrganism (using HMMs)
- ATP + Orthophosphate + Pyruvate ⇌ Diphosphate + AMP + Phosphoenolpyruvate in the cytoplasm. ATP:pyruvate,phosphate phosphotransferase (EC 2.7.9.1), encoded by Cau_ji_chr_2560. Included by getKEGGModelForOrganism (using HMMs)
- NAD+ + (S)-Lactate ⇌ NADH + Pyruvate + H+ in the cytoplasm. (S)-Lactate:NAD+ oxidoreductase (EC 1.1.1.27), encoded by Cau_ji_chr_4563. Included by getKEGGModelForOrganism (using HMMs)
- Pyruvate + Thiamin diphosphate → CO2 + 2-(alpha-Hydroxyethyl)thiamine diphosphate in the cytoplasm. pyruvate:thiamin diphosphate acetaldehydetransferase (decarboxylating) (EC 1.2.4.1, 2.2.1.6, 4.1.1.1), encoded by Cau_ji_chr_1469 or Cau_ji_chr_2409 or Cau_ji_chr_2408 or Cau_ji_chr_1797 or Cau_ji_chr_1468. Included by getKEGGModelForOrganism (using HMMs)
- 2-(alpha-Hydroxyethyl)thiamine diphosphate + Enzyme N6-(lipoyl)lysine ⇌ Thiamin diphosphate + [Dihydrolipoyllysine-residue acetyltransferase] S-acetyldihydrolipoyllysine in the cytoplasm. 2-(alpha-Hydroxyethyl)thiamine diphosphate:lipoamide (EC 1.2.4.1), encoded by Cau_ji_chr_2409 or Cau_ji_chr_2408 or Cau_ji_chr_1797. Included by getKEGGModelForOrganism (using HMMs)
- Acetyl-CoA + Enzyme N6-(dihydrolipoyl)lysine ⇌ CoA + [Dihydrolipoyllysine-residue acetyltransferase] S-acetyldihydrolipoyllysine in the cytoplasm. acetyl-CoA:enzyme N6-(dihydrolipoyl)lysine S-acetyltransferase (EC 2.3.1.12), encoded by Cau_ji_chr_2406 or Cau_ji_chr_4367. Included by getKEGGModelForOrganism (using HMMs)
- NADP+ + Ethanol ⇌ NADPH + H+ + Acetaldehyde in the cytoplasm. Ethanol:NADP+ oxidoreductase (EC 1.1.1.2, 1.1.1.71), encoded by Cau_ji_chr_4039. Included by getKEGGModelForOrganism (using HMMs)
- H2O + NAD+ + Acetaldehyde ⇌ NADH + Acetate + H+ in the cytoplasm. Acetaldehyde:NAD+ oxidoreductase (EC 1.2.1.3, 1.2.1.5), encoded by Cau_ji_chr_0486 or Cau_ji_chr_0845 or Cau_ji_chr_0846 or Cau_ji_pla_0425. Included by getKEGGModelForOrganism (using HMMs)
- ATP + CoA + Acetate ⇌ Diphosphate + AMP + Acetyl-CoA in the cytoplasm. Acetate:CoA ligase (AMP-forming) (EC 6.2.1.1), encoded by Cau_ji_chr_4143. Included by getKEGGModelForOrganism (using HMMs)
- H2O + NADP+ + Acetaldehyde ⇌ NADPH + Acetate + H+ in the cytoplasm. Acetaldehyde:NADP+ oxidoreductase (EC 1.2.1.4, 1.2.1.5, 1.2.1.-), encoded by Cau_ji_chr_0845. Included by getKEGGModelForOrganism (using HMMs)
- NAD+ + Ethanol ⇌ NADH + H+ + Acetaldehyde in the cytoplasm. ethanol:NAD+ oxidoreductase (EC 1.1.1.1, 1.1.1.71), encoded by Cau_ji_chr_3767 or Cau_ji_chr_3990 or Cau_ji_chr_1338. Included by getKEGGModelForOrganism (using HMMs)
- 2 Ferricytochrome c + Ethanol ⇌ 2 H+ + Acetaldehyde + 2 Ferrocytochrome c in the cytoplasm. ethanol:cytochrome c oxidoreductase (EC 1.1.2.8), encoded by Cau_ji_chr_3995 or Cau_ji_chr_3968 or Cau_ji_chr_0164. Included by getKEGGModelForOrganism (using HMMs)
- D-Glucose 1-phosphate ⇌ alpha-D-Glucose 6-phosphate in the cytoplasm. alpha-D-Glucose 1-phosphate 1,6-phosphomutase (EC 5.4.2.2, 5.4.2.5), encoded by Cau_ji_pla_0560 or Cau_ji_chr_0009 or Cau_ji_chr_0026. Included by getKEGGModelForOrganism (using HMMs)
- alpha-D-Glucose 6-phosphate ⇌ beta-D-Glucose 6-phosphate in the cytoplasm. alpha-D-Glucose 6-phosphate ketol-isomerase (EC 5.1.3.15, 5.3.1.9), encoded by Cau_ji_chr_4251. Included by getKEGGModelForOrganism (using HMMs)
- beta-D-Glucose 6-phosphate ⇌ beta-D-Fructose 6-phosphate in the cytoplasm. beta-D-Glucose 6-phosphate ketol-isomerase (EC 5.3.1.9), encoded by Cau_ji_chr_4251. Included by getKEGGModelForOrganism (using HMMs)
- alpha-D-Glucose 6-phosphate ⇌ beta-D-Fructose 6-phosphate in the cytoplasm. alpha-D-Glucose 6-phosphate ketol-isomerase (EC 5.3.1.9), encoded by Cau_ji_chr_4251. Included by getKEGGModelForOrganism (using HMMs)
- H2O + beta-D-Fructose 1,6-bisphosphate ⇌ Orthophosphate + beta-D-Fructose 6-phosphate in the cytoplasm. beta-D-Fructose 1,6-bisphosphate 1-phosphohydrolase (EC 3.1.3.11), encoded by Cau_ji_chr_1865 or Cau_ji_chr_1864. Included by getKEGGModelForOrganism (using HMMs)
- beta-D-Fructose 1,6-bisphosphate ⇌ Glycerone phosphate + D-Glyceraldehyde 3-phosphate in the cytoplasm. beta-D-fructose-1,6-bisphosphate D-glyceraldehyde-3-phosphate-lyase (glycerone-phosphate-forming) (EC 4.1.2.13), encoded by Cau_ji_chr_3748. Included by getKEGGModelForOrganism (using HMMs)
- D-Glyceraldehyde 3-phosphate ⇌ Glycerone phosphate in the cytoplasm. D-glyceraldehyde-3-phosphate aldose-ketose-isomerase (EC 5.3.1.1), encoded by Cau_ji_chr_2418 or Cau_ji_chr_2730. Included by getKEGGModelForOrganism (using HMMs)
- H2O + NADP+ + D-Glyceraldehyde 3-phosphate ⇌ NADPH + H+ + 3-Phospho-D-glycerate in the cytoplasm. D-glyceraldehyde 3-phosphate:NADP+ oxidoreductase (EC 1.2.1.9, 1.2.1.90), encoded by Cau_ji_chr_0486 or Cau_ji_chr_0845 or Cau_ji_chr_0846 or Cau_ji_pla_0425. Included by getKEGGModelForOrganism (using HMMs)
- ATP + 3-Phospho-D-glycerate ⇌ ADP + 3-Phospho-D-glyceroyl phosphate in the cytoplasm. ATP:3-phospho-D-glycerate 1-phosphotransferase (EC 2.7.2.3), encoded by Cau_ji_chr_3747. Included by getKEGGModelForOrganism (using HMMs)
- NAD+ + Orthophosphate + D-Glyceraldehyde 3-phosphate ⇌ NADH + H+ + 3-Phospho-D-glyceroyl phosphate in the cytoplasm. D-glyceraldehyde-3-phosphate:NAD+ oxidoreductase (phosphorylating) (EC 1.2.1.12, 1.2.1.59), encoded by Cau_ji_chr_3746. Included by getKEGGModelForOrganism (using HMMs)
- 2-Phospho-D-glycerate ⇌ 3-Phospho-D-glycerate in the cytoplasm. D-phosphoglycerate 2,3-phosphomutase (EC 5.4.2.11, 5.4.2.12), encoded by Cau_ji_chr_1617. Included by getKEGGModelForOrganism (using HMMs)
- H2O + NAD+ + D-Glyceraldehyde 3-phosphate ⇌ NADH + H+ + 3-Phospho-D-glycerate in the cytoplasm. D-glyceraldehyde-3-phosphate:NAD+ oxidoreductase (EC 1.2.1.90), encoded by Cau_ji_chr_0845 or Cau_ji_chr_0846 or Cau_ji_pla_0425. Included by getKEGGModelForOrganism (using HMMs)
- alpha-D-Glucose ⇌ beta-D-Glucose in the cytoplasm. D-glucose 1-epimerase (EC 5.1.3.3), encoded by Cau_ji_chr_1147 or Cau_ji_chr_2747. Included by getKEGGModelForOrganism (using HMMs)
- D-Glucose + Protein N(pi)-phospho-L-histidine → Protein histidine + alpha-D-Glucose 6-phosphate in the cytoplasm. protein-N(pi)-phosphohistidine:D-glucose 6-phosphotransferase (EC 2.7.1.199), encoded by Cau_ji_chr_4090 or Cau_ji_chr_4089. Included by getKEGGModelForOrganism (using HMMs)
- Protein N(pi)-phospho-L-histidine + Arbutin → Protein histidine + Arbutin 6-phosphate in the cytoplasm. protein-N(pi)-phosphohistidine:arbutin 6-phosphotransferase (EC 2.7.1.-), encoded by Cau_ji_chr_4090. Included by getKEGGModelForOrganism (using HMMs)
- H2O + Arbutin 6-phosphate → Hydroquinone + beta-D-Glucose 6-phosphate in the cytoplasm. Arbutin 6-phosphate glucohydrolase (EC 3.2.1.86), encoded by Cau_ji_chr_1425. Included by getKEGGModelForOrganism (using HMMs)
- H2O + Salicin 6-phosphate → beta-D-Glucose 6-phosphate + Salicyl alcohol in the cytoplasm. Salicin 6-phosphate glucohydrolase (EC 3.2.1.86), encoded by Cau_ji_chr_1425. Included by getKEGGModelForOrganism (using HMMs)
- NAD+ + Enzyme N6-(dihydrolipoyl)lysine ⇌ NADH + H+ + Enzyme N6-(lipoyl)lysine in the cytoplasm. enzyme N6-(dihydrolipoyl)lysine:NAD+ oxidoreductase (EC 1.8.1.4), encoded by Cau_ji_chr_4363 or Cau_ji_chr_2404. Included by getKEGGModelForOrganism (using HMMs)